Gut microbiome atlas model msp_1794: Nicotinate and nicotinamide metabolism
Organism: Haemophilus paraphrohaemolyticus (metagenomic species pangenome msp_1794)
15 reactions.
The model file names no subsystems; reactions are grouped by the subsystem or pathway that their identifiers have in BiGG, VMH, KEGG or MetaCyc, so a group may be only a fragment of its pathway.

1. NAD+ phosphohydrolase, EC 3.6.1.22, 3.6.1.9
   H2O + NAD -> AMP + Nicotinamide ribonucleotide  (cytosol)

2. ATP:nicotinamide-nucleotide adenylyltransferase, EC 2.7.7.1, 2.7.7.18
   ATP + Nicotinamide ribonucleotide <-> NAD + PPi  (cytosol)

3. Nicotinamide ribonucleotide phosphohydrolase, EC 3.1.3.5
   H2O + Nicotinamide ribonucleotide -> Phosphate + H+ + N-Ribosylnicotinamide  (cytosol)

4. N-Ribosylnicotinamide:orthophosphate ribosyltransferase, EC 2.4.2.1
   Phosphate + N-Ribosylnicotinamide <-> Nicotinamide + Ribose 1-phosphate  (cytosol)

5. Nicotinate D-ribonucleoside:orthophosphate ribosyltransferase, EC 2.4.2.1
   Phosphate + Nicotinate D-ribonucleoside <-> Niacin + Ribose 1-phosphate  (cytosol)

6. Nicotinate D-ribonucleotide:pyrophosphate phosphoribosyltransferase, EC 2.4.2.11
   PPi + Nicotinate ribonucleotide <-> H+ + PRPP + Niacin  (cytosol)

7. ATP:N-ribosylnicotinamide 5'-phosphotransferase, EC 2.7.1.22
   ATP + N-Ribosylnicotinamide -> ADP + Nicotinamide ribonucleotide  (cytosol)

8. ATP:NAD+ 2'-phosphotransferase, EC 2.7.1.23
   ATP + NAD -> NADP + ADP  (cytosol)

9. NADPH:NAD+ oxidoreductase (B-specific), EC 1.6.1.1, 1.6.1.2
   NAD + NADPH <-> NADH + NADP  (cytosol)

10. L-aspartate oxidase, EC 1.4.3.16
   O2 + L-Aspartate -> H2O2 + H+ + Iminoaspartate  (cytosol)

11. quinolinate synthase, EC 2.5.1.72
   Glycerone-phosphate + Iminoaspartate -> 2 H2O + Phosphate + H+ + Quinolinate  (cytosol)

12. Deamino-NAD+:ammonia ligase (AMP-forming), EC 6.3.1.5
   ATP + NH3 + Deamido-NAD -> NAD + PPi + AMP  (cytosol)

13. Deamino-NAD+ nucleotidohydrolase, EC 3.6.1.9, 3.6.1.22
   H2O + Deamido-NAD -> AMP + Nicotinate ribonucleotide  (cytosol)

14. ATP:nicotinamide-nucleotide adenylyltransferase, EC 2.7.7.1, 2.7.7.18
   ATP + Nicotinate ribonucleotide <-> PPi + Deamido-NAD  (cytosol)

15. Nicotinate D-ribonucleotide phosphohydrolase, EC 3.1.3.5
   H2O + Nicotinate ribonucleotide -> Phosphate + H+ + Nicotinate D-ribonucleoside  (cytosol)